A KEGG organism pathway
Organism: Acinetobacter sp. Z1 (Prokaryotes > Bacteria > other Gammaproteobacteria > Acinetobacter)
Derived from the reference map by orthology, which does not show that the pathway is active here.
Only part of this genome's gene assignments is listed here.

Reaction sequence 1 (genes listed for only part of it)
1) GTP => Formamidopyrimidine nucleoside triphosphate. GTP + H2O <=> Formamidopyrimidine nucleoside triphosphate (R00428, EC 3.5.4.16). Catalysed by GTP cyclohydrolase IA: folE (NGC85_11570); GTP cyclohydrolase IB: folE2 (NGC85_11125).
2) Formamidopyrimidine nucleoside triphosphate => 2,5-Diaminopyrimidine nucleoside triphosphate. Formamidopyrimidine nucleoside triphosphate + H2O <=> 2,5-Diaminopyrimidine nucleoside triphosphate + Formate (R05046, EC 3.5.4.16). Catalysed by GTP cyclohydrolase IA: folE; GTP cyclohydrolase IB: folE2.
3) 2,5-Diaminopyrimidine nucleoside triphosphate <=> 2,5-Diamino-6-(5'-triphosphoryl-3',4'-trihydroxy-2'-oxopentyl)-amino-4-oxopyrimidine (R05048, EC 3.5.4.16). Catalysed by GTP cyclohydrolase IA: folE; GTP cyclohydrolase IB: folE2.
4) 2,5-Diamino-6-(5'-triphosphoryl-3',4'-trihydroxy-2'-oxopentyl)-amino-4-oxopyrimidine => 7,8-Dihydroneopterin 3'-triphosphate. 7,8-Dihydroneopterin 3'-triphosphate + H2O <=> 2,5-Diamino-6-(5'-triphosphoryl-3',4'-trihydroxy-2'-oxopentyl)-amino-4-oxopyrimidine (R04639, EC 3.5.4.16). Catalysed by GTP cyclohydrolase IA: folE; GTP cyclohydrolase IB: folE2.
5) 7,8-Dihydroneopterin 3'-triphosphate => 6-Carboxy-5,6,7,8-tetrahydropterin. Reaction R09959.
6) 6-Carboxy-5,6,7,8-tetrahydropterin => 7-Carboxy-7-carbaguanine. 6-Carboxy-5,6,7,8-tetrahydropterin <=> 7-Carboxy-7-carbaguanine + Ammonia (R10002, EC 4.3.99.3). Catalysed by 7-carboxy-7-deazaguanine synthase: queE (NGC85_05555).
7) 7-Carboxy-7-carbaguanine => 7-Cyano-7-carbaguanine. 2 ATP + Ammonia + 7-Carboxy-7-carbaguanine <=> 2 AMP + 2 Diphosphate + 7-Cyano-7-carbaguanine (R09978, EC 6.3.4.20). Catalysed by 7-cyano-7-deazaguanine synthase: queC (NGC85_05550).
8) 7-Cyano-7-carbaguanine => 7-Aminomethyl-7-carbaguanine. 7-Aminomethyl-7-carbaguanine + 2 NADP+ <=> 7-Cyano-7-carbaguanine + 2 NADPH + 2 H+ (R07605, EC 1.7.1.13). Catalysed by 7-cyano-7-deazaguanine reductase: queF (NGC85_09495).

Further reactions
* 7,8-Dihydroneopterin => 6-(Hydroxymethyl)-7,8-dihydropterin. 7,8-Dihydroneopterin <=> Glycolaldehyde + 6-(Hydroxymethyl)-7,8-dihydropterin (R03504, EC 4.1.2.25). Catalysed by 7,8-dihydroneopterin aldolase/epimerase/oxygenase: folB (NGC85_09325).
* 6-(Hydroxymethyl)-7,8-dihydropterin => Dihydropteroate. 6-(Hydroxymethyl)-7,8-dihydropterin + 4-Aminobenzoate <=> Dihydropteroate + H2O (R03066, EC 2.5.1.15). Catalysed by dihydropteroate synthase: folP (NGC85_04380).
* 6-Hydroxymethyl-7,8-dihydropterin diphosphate => Dihydropteroate. 6-Hydroxymethyl-7,8-dihydropterin diphosphate + 4-Aminobenzoate <=> Diphosphate + Dihydropteroate (R03067, EC 2.5.1.15). Catalysed by dihydropteroate synthase: folP.
* GTP => 2,5-Diamino-6-(5-phospho-D-ribosylamino)pyrimidin-4(3H)-one. GTP + 4 H2O <=> Formate + 2,5-Diamino-6-(5-phospho-D-ribosylamino)pyrimidin-4(3H)-one + 2 Orthophosphate (R00425, EC 3.5.4.25). Catalysed by GTP cyclohydrolase II: ribA (NGC85_02045); 3,4-dihydroxy 2-butanone 4-phosphate synthase / GTP cyclohydrolase II: ribBA (NGC85_00380).
* GTP => (8S)-3',8-Cyclo-7,8-dihydroguanosine 5'-triphosphate. GTP + S-Adenosyl-L-methionine + Reduced acceptor <=> (8S)-3',8-Cyclo-7,8-dihydroguanosine 5'-triphosphate + 5'-Deoxyadenosine + L-Methionine + Acceptor (R09394, EC 4.1.99.22). Catalysed by GTP 3',8-cyclase: moaA (NGC85_07570).
* 7,8-Dihydroneopterin => 7,8-Dihydroxanthopterin. 7,8-Dihydroneopterin + Oxygen <=> 7,8-Dihydroxanthopterin + Formate + Glycolaldehyde (R11037, EC 1.13.11.81). Catalysed by 7,8-dihydroneopterin aldolase/epimerase/oxygenase: folB.
* 7,8-Dihydroneopterin <=> 7,8-Dihydromonapterin (R11073, EC 5.1.99.8). Catalysed by 7,8-dihydroneopterin aldolase/epimerase/oxygenase: folB.
* 4-Amino-4-deoxychorismate => 4-Aminobenzoate. 4-Amino-4-deoxychorismate <=> 4-Aminobenzoate + Pyruvate (R05553, EC 4.1.3.38). Catalysed by 4-amino-4-deoxychorismate lyase: pabC (NGC85_05600).

This pathway is Folate biosynthesis - Acinetobacter sp. Z1.
KEGG pathway acik00790
Class: Metabolism > Metabolism of cofactors and vitamins

Modules complete in this genome
* PreQ1 biosynthesis, GTP => 7-Aminomethyl-7-deazaguanine (M00988)
